Cardiolipin Biosynthesis CL(i-14:0/i-14:0/a-13:0/i-22:0)[rac] (PW402234)

Organism: Homo sapiens
Category: Metabolic

Description
Cardiolipin (CL) is an important component of the inner mitochondrial membrane where it constitutes about 20% of the total lipid composition. It is essential for the optimal function of numerous enzymes that are involved in mitochondrial energy metabolism (Wikipedia). Cardiolipin biosynthesis occurs mainly in the mitochondria, but there also exists an alternative synthesis route for CDP-diacylglycerol that takes place in the endoplasmic reticulum. This second route may supplement this pathway. All membrane-localized enzymes are coloured dark green in the image. First, dihydroxyacetone phosphate (or glycerone phosphate) from glycolysis is used by the cytosolic enzyme glycerol-3-phosphate dehydrogenase [NAD(+)] to synthesize sn-glycerol 3-phosphate. Second, the mitochondrial outer membrane enzyme glycerol-3-phosphate acyltransferase esterifies an acyl-group to the sn-1 position of sn-glycerol 3-phosphate to form 1-acyl-sn-glycerol 3-phosphate (lysophosphatidic acid or LPA). Third, the enzyme 1-acyl-sn-glycerol-3-phosphate acyltransferase converts LPA into phosphatidic acid (PA or 1,2-diacyl-sn-glycerol 3-phosphate) by esterifying an acyl-group to the sn-2 position of the glycerol backbone. PA is then transferred to the inner mitochondrial membrane to continue cardiolipin synthesis. Fourth, magnesium-dependent phosphatidate cytidylyltransferase catalyzes the conversion of PA into CDP-diacylglycerol. Fifth, CDP-diacylglycerol--glycerol-3-phosphate 3-phosphatidyltransferase synthesizes phosphatidylglycerophosphate (PGP). Sixth, phosphatidylglycerophosphatase and protein-tyrosine phosphatase dephosphorylates PGP to form phosphatidylglycerol (PG). Last, cardiolipin synthase catalyzes the synthesis of cardiolipin by transferring a phosphatidyl group from a second CDP-diacylglycerol to PG. It requires a divalent metal cation cofactor.

Reactions among these elements
1. Dihydroxyacetone phosphate + NADH => Glycerol 3-phosphate + NAD; catalysed by Glycerol-3-phosphate dehydrogenase [NAD(+)], cytoplasmic (GPD1)
2. Isotetradecanoyl-CoA + Glycerol 3-phosphate => Coenzyme A + LysoPA(i-14:0/0:0); catalysed by Glycerol-3-phosphate acyltransferase (GPAM)
3. LysoPA(i-14:0/0:0) + Isotetradecanoyl-CoA => PA(i-14:0/i-14:0) + Coenzyme A; catalysed by 1-Acyl-sn-glycerol-3-phosphate acyltransferase epsilon (AGPAT5)
4. Cytidine triphosphate + PA(i-14:0/i-14:0) => Pyrophosphate + CDP-DG(i-14:0/i-14:0); catalysed by Phosphatidate cytidylyltransferase 2 (CDS2)
5. CDP-DG(i-14:0/i-14:0) + Glycerol 3-phosphate => PGP(i-14:0/i-14:0) + Cytidine monophosphate; catalysed by CDP-diacylglycerol--glycerol-3-phosphate 3-phosphatidyltransferase, mitochondrial (PGS1)

Proteins
Glycerol-3-phosphate dehydrogenase [NAD(+)], cytoplasmic (GPD1, P21695); 1-Acyl-sn-glycerol-3-phosphate acyltransferase epsilon (AGPAT5, Q9NUQ2); Phosphatidate cytidylyltransferase 2 (CDS2, O95674); CDP-diacylglycerol--glycerol-3-phosphate 3-phosphatidyltransferase, mitochondrial (PGS1, Q32NB8); Phosphatidylglycerophosphatase and protein-tyrosine phosphatase 1 (PTPMT1, Q8WUK0); Cardiolipin synthase (CRLS1, Q9UJA2); Glycerol-3-phosphate acyltransferase

Genes in the diagram
GPAM

Metabolites
CDP-DG(a-13:0/i-22:0); CDP-DG(i-14:0/i-14:0); Coenzyme A; Cytidine monophosphate; Cytidine triphosphate; Dihydroxyacetone phosphate; Glycerol 3-phosphate; Hydrogen Ion; Isotetradecanoyl-CoA; LysoPA(i-14:0/0:0); NAD; NADH; PA(i-14:0/i-14:0); PG(16:0/16:0); PGP(i-14:0/i-14:0); Phosphate; Pyrophosphate; Water

References
PMID 16678169, PMID 21173190, PMID 22409430, PMID 16460752